# Glycerolipid metabolism - Psychrobacter sp. AntiMn-1
KEGG pathway psya00561
Organism: Psychrobacter sp. AntiMn-1 (Prokaryotes > Bacteria > other Gammaproteobacteria > Psychrobacter)
Projected from a reference pathway through KEGG orthologs, so not all of it need apply to this organism.
Class: Metabolism > Lipid metabolism

Acylglycerol degradation (module M00098, partly present):
1) Triacylglycerol => 1,2-Diacyl-sn-glycerol. Triacylglycerol + H2O <=> 1,2-Diacyl-sn-glycerol + Fatty acid (R02250, EC 3.1.1.3). Catalysed by triacylglycerol lipase: AOT82_1294.
2) 1,2-Diacyl-sn-glycerol => 1-Acylglycerol. 1,2-Diacyl-sn-glycerol + H2O <=> 1-Acylglycerol + Fatty acid (R02687, EC 3.1.1.3). Catalysed by triacylglycerol lipase: AOT82_1294.
3) 1-Acylglycerol => Glycerol. Reaction R01351. No gene is listed for this step.

Further reactions:
sn-Glycerol 3-phosphate => 1-Acyl-sn-glycerol 3-phosphate. sn-Glycerol 3-phosphate + Acyl-CoA <=> 1-Acyl-sn-glycerol 3-phosphate + CoA (R00851, EC 2.3.1.15). Catalysed by glycerol-3-phosphate O-acyltransferase: AOT82_1647.
1,2-Diacyl-sn-glycerol => Triacylglycerol. Triacylglycerol + CoA <=> 1,2-Diacyl-sn-glycerol + Acyl-CoA (R02251, EC 2.3.1.20). Catalysed by wax synthase / diacylglycerol O-acyltransferase: AOT82_1515.
Glycerol => sn-Glycerol 3-phosphate. ATP + Glycerol <=> ADP + sn-Glycerol 3-phosphate (R00847, EC 2.7.1.30). Catalysed by glycerol kinase: AOT82_104.
1,2-Diacyl-sn-glycerol => Phosphatidate. ATP + 1,2-Diacyl-sn-glycerol <=> ADP + Phosphatidate (R02240, EC 2.7.1.107). Catalysed by diacylglycerol kinase (ATP): AOT82_1035.
D-Glyceraldehyde <=> D-Glycerate. D-Glyceraldehyde + NAD+ + H2O <=> D-Glycerate + NADH + H+ (R01752, EC 1.2.1.3). Catalysed by aldehyde dehydrogenase (NAD+): AOT82_603.
D-Glycerate => 2-Phospho-D-glycerate. D-Glycerate + ATP <=> 2-Phospho-D-glycerate + ADP (R08572, EC 2.7.1.165). Catalysed by glycerate 2-kinase: AOT82_89.
